Chloroalkane and chloroalkene degradation - Rhodococcus sp. 11-3
KEGG pathway rhou00625
Organism: Rhodococcus sp. 11-3 (Prokaryotes > Bacteria > Actinomycetota > Rhodococcus)
Derived from the reference map by orthology, which does not show that the pathway is active here.
Only part of this genome's gene assignments is listed here.
Class: Metabolism > Xenobiotics biodegradation and metabolism

[Reactions]
Formaldehyde => Formate. 2 Formaldehyde + H2O <=> Formate + Methanol (R00614, EC 1.2.98.1). Catalysed by formaldehyde dismutase / methanol dehydrogenase: mdo (KZJ41_19780).
Chloroacetaldehyde => Chloroacetic acid. Chloroacetaldehyde + NAD+ + H2O <=> Chloroacetic acid + NADH + H+ (R05286, EC 1.2.1.3). Catalysed by aldehyde dehydrogenase (NAD+): KZJ41_15465.
trans-3-Chloro-2-propene-1-ol => trans-3-Chloroallyl aldehyde. trans-3-Chloro-2-propene-1-ol + NAD+ <=> trans-3-Chloroallyl aldehyde + NADH + H+ (R05233, EC 1.1.1.1). Catalysed by acetaldehyde dehydrogenase / alcohol dehydrogenase: adhE (KZJ41_15220).
trans-3-Chloroallyl aldehyde => trans-3-Chloroacrylic acid. trans-3-Chloroallyl aldehyde + H2O <=> trans-3-Chloroacrylic acid + 2 H+ (R05237, EC 1.2.1.3). Catalysed by aldehyde dehydrogenase (NAD+): KZJ41_15465.
cis-3-Chloro-2-propene-1-ol => cis-3-Chloroallyl aldehyde. cis-3-Chloro-2-propene-1-ol + NAD+ <=> cis-3-Chloroallyl aldehyde + NADH + H+ (R05234, EC 1.1.1.1). Catalysed by acetaldehyde dehydrogenase / alcohol dehydrogenase: adhE.
cis-3-Chloroallyl aldehyde => cis-3-Chloroacrylic acid. cis-3-Chloroallyl aldehyde + H2O <=> cis-3-Chloroacrylic acid + 2 H+ (R05238, EC 1.2.1.3). Catalysed by aldehyde dehydrogenase (NAD+): KZJ41_15465.
